# Metabolic pathways - Thalassospira tepidiphila (part 2 of 6)
KEGG pathway ttb01100
Organism: Thalassospira tepidiphila (Prokaryotes > Bacteria > Alphaproteobacteria > Thalassospira)
Genes are placed on KEGG's reference pathway by orthology. The organism may not use every step.
Only part of this genome's gene assignments is listed here.

Glycolysis (Embden-Meyerhof pathway), glucose => pyruvate (module M00001, complete in this genome):
6) D-Glyceraldehyde 3-phosphate <=> 3-Phospho-D-glyceroyl phosphate. D-Glyceraldehyde 3-phosphate + Orthophosphate + NAD+ <=> 3-Phospho-D-glyceroyl phosphate + NADH + H+ (R01061, EC 1.2.1.12). Catalysed by glyceraldehyde 3-phosphate dehydrogenase (phosphorylating): gapA (MACH01_22290).
7) 3-Phospho-D-glyceroyl phosphate <=> 3-Phospho-D-glycerate. ATP + 3-Phospho-D-glycerate <=> ADP + 3-Phospho-D-glyceroyl phosphate (R01512, EC 2.7.2.3). Catalysed by phosphoglycerate kinase: pgk (MACH01_03310).
8) 3-Phospho-D-glycerate <=> 2-Phospho-D-glycerate. 2-Phospho-D-glycerate <=> 3-Phospho-D-glycerate (R01518, EC 5.4.2.12). Catalysed by 2,3-bisphosphoglycerate-independent phosphoglycerate mutase: gpmI (MACH01_03410).
9) 2-Phospho-D-glycerate <=> Phosphoenolpyruvate. 2-Phospho-D-glycerate <=> Phosphoenolpyruvate + H2O (R00658, EC 4.2.1.11). Catalysed by enolase 1/2/3: eno (MACH01_16000).
10) Phosphoenolpyruvate <=> Pyruvate. Reaction R00200.

Gluconeogenesis, oxaloacetate => fructose-6P (module M00003, complete in this genome):
1) Oxaloacetate <=> Phosphoenolpyruvate. ATP + Oxaloacetate <=> ADP + Phosphoenolpyruvate + CO2 (R00341, EC 4.1.1.49). Catalysed by phosphoenolpyruvate carboxykinase (ATP): pckA (MACH01_01190).
2) Phosphoenolpyruvate <=> 2-Phospho-D-glycerate. Reaction R00658 (eno), as in step 9 of module M00001.
3) 2-Phospho-D-glycerate <=> 3-Phospho-D-glycerate. Reaction R01518 (gpmI), as in step 8 of module M00001.
4) 3-Phospho-D-glycerate <=> 3-Phospho-D-glyceroyl phosphate. Reaction R01512 (pgk), as in step 7 of module M00001.
5) 3-Phospho-D-glyceroyl phosphate <=> D-Glyceraldehyde 3-phosphate. Reaction R01061 (gapA), as in step 6 of module M00001.
6) D-Glyceraldehyde 3-phosphate <=> Glycerone phosphate. Reaction R01015 (tpiA), as in step 5 of module M00001.
7) Glycerone phosphate + D-Glyceraldehyde 3-phosphate <=> D-Fructose 1,6-bisphosphate. Reaction R01068 (fbaA), as in step 4 of module M00001.
8) D-Fructose 1,6-bisphosphate <=> D-Fructose 6-phosphate. D-Fructose 1,6-bisphosphate + H2O <=> D-Fructose 6-phosphate + Orthophosphate (R00762, EC 3.1.3.11). Catalysed by fructose-1,6-bisphosphatase II / sedoheptulose-1,7-bisphosphatase: glpX (MACH01_20560).

PreQ1 biosynthesis, GTP => 7-Aminomethyl-7-deazaguanine (module M00988, complete in this genome):
1) GTP <=> Formamidopyrimidine nucleoside triphosphate. GTP + H2O <=> Formamidopyrimidine nucleoside triphosphate (R00428, EC 3.5.4.16). Catalysed by GTP cyclohydrolase IA: folE (MACH01_01510).
2) Formamidopyrimidine nucleoside triphosphate <=> 2,5-Diaminopyrimidine nucleoside triphosphate. Formamidopyrimidine nucleoside triphosphate + H2O <=> 2,5-Diaminopyrimidine nucleoside triphosphate + Formate (R05046, EC 3.5.4.16). Catalysed by GTP cyclohydrolase IA: folE.
3) 2,5-Diaminopyrimidine nucleoside triphosphate <=> 2,5-Diamino-6-(5'-triphosphoryl-3',4'-trihydroxy-2'-oxopentyl)-amino-4-oxopyrimidine (R05048, EC 3.5.4.16). Catalysed by GTP cyclohydrolase IA: folE.
4) 2,5-Diamino-6-(5'-triphosphoryl-3',4'-trihydroxy-2'-oxopentyl)-amino-4-oxopyrimidine <=> 7,8-Dihydroneopterin 3'-triphosphate. 7,8-Dihydroneopterin 3'-triphosphate + H2O <=> 2,5-Diamino-6-(5'-triphosphoryl-3',4'-trihydroxy-2'-oxopentyl)-amino-4-oxopyrimidine (R04639, EC 3.5.4.16). Catalysed by GTP cyclohydrolase IA: folE.
5) 7,8-Dihydroneopterin 3'-triphosphate <=> 6-Carboxy-5,6,7,8-tetrahydropterin. 7,8-Dihydroneopterin 3'-triphosphate + H2O <=> 6-Carboxy-5,6,7,8-tetrahydropterin + Acetaldehyde + Triphosphate (R09959, EC 4.1.2.50). Catalysed by 6-pyruvoyltetrahydropterin/6-carboxytetrahydropterin synthase: exsC (MACH01_08920).
6) 6-Carboxy-5,6,7,8-tetrahydropterin <=> 7-Carboxy-7-carbaguanine. 6-Carboxy-5,6,7,8-tetrahydropterin <=> 7-Carboxy-7-carbaguanine + Ammonia (R10002, EC 4.3.99.3). Catalysed by 7-carboxy-7-deazaguanine synthase: exsE (MACH01_08910).
7) 7-Carboxy-7-carbaguanine <=> 7-Cyano-7-carbaguanine. 2 ATP + Ammonia + 7-Carboxy-7-carbaguanine <=> 2 AMP + 2 Diphosphate + 7-Cyano-7-carbaguanine (R09978, EC 6.3.4.20). Catalysed by 7-cyano-7-deazaguanine synthase: queC (MACH01_08930).
8) 7-Cyano-7-carbaguanine <=> 7-Aminomethyl-7-carbaguanine. 7-Aminomethyl-7-carbaguanine + 2 NADP+ <=> 7-Cyano-7-carbaguanine + 2 NADPH + 2 H+ (R07605, EC 1.7.1.13). Catalysed by 7-cyano-7-deazaguanine reductase: queF (MACH01_28410).

UDP-MurNAc biosynthesis, Fru-6P => UDP-MurNAc (module M00995, complete in this genome):
1) D-Fructose 6-phosphate <=> D-Glucosamine 6-phosphate. L-Glutamine + D-Fructose 6-phosphate <=> L-Glutamate + D-Glucosamine 6-phosphate (R00768, EC 2.6.1.16). Catalysed by glutamine---fructose-6-phosphate transaminase (isomerizing): glmS (MACH01_11680).
2) D-Glucosamine 6-phosphate <=> alpha-D-Glucosamine 1-phosphate. alpha-D-Glucosamine 1-phosphate <=> D-Glucosamine 6-phosphate (R02060, EC 5.4.2.10). Catalysed by phosphoglucosamine mutase: glmM (MACH01_22060).
3) alpha-D-Glucosamine 1-phosphate <=> N-Acetyl-alpha-D-glucosamine 1-phosphate. Acetyl-CoA + alpha-D-Glucosamine 1-phosphate <=> CoA + N-Acetyl-alpha-D-glucosamine 1-phosphate (R05332, EC 2.3.1.157). Catalysed by bifunctional UDP-N-acetylglucosamine pyrophosphorylase / glucosamine-1-phosphate N-acetyltransferase: glmU (MACH01_11670).
4) N-Acetyl-alpha-D-glucosamine 1-phosphate <=> UDP-N-acetyl-alpha-D-glucosamine. UTP + N-Acetyl-alpha-D-glucosamine 1-phosphate <=> Diphosphate + UDP-N-acetyl-alpha-D-glucosamine (R00416, EC 2.7.7.23). Catalysed by bifunctional UDP-N-acetylglucosamine pyrophosphorylase / glucosamine-1-phosphate N-acetyltransferase: glmU.
5) UDP-N-acetyl-alpha-D-glucosamine <=> UDP-N-acetyl-3-(1-carboxyvinyl)-D-glucosamine. Phosphoenolpyruvate + UDP-N-acetyl-alpha-D-glucosamine <=> UDP-N-acetyl-3-(1-carboxyvinyl)-D-glucosamine + Orthophosphate (R00660, EC 2.5.1.7). Catalysed by UDP-N-acetylglucosamine 1-carboxyvinyltransferase: murA (MACH01_27950).
6) UDP-N-acetyl-3-(1-carboxyvinyl)-D-glucosamine <=> UDP-N-acetylmuramate. UDP-N-acetylmuramate + NAD+ <=> UDP-N-acetyl-3-(1-carboxyvinyl)-D-glucosamine + NADH + H+ (R03191, EC 1.3.1.98). Catalysed by UDP-N-acetylmuramate dehydrogenase: murB (MACH01_28850). Alternatively: UDP-N-acetylmuramate + NADP+ <=> UDP-N-acetyl-3-(1-carboxyvinyl)-D-glucosamine + NADPH + H+ (R03192, EC 1.3.1.98). Catalysed by UDP-N-acetylmuramate dehydrogenase: murB.

Ornithine biosynthesis, glutamate => ornithine (module M00028, complete in this genome):
1) L-Glutamate <=> N-Acetyl-L-glutamate. Acetyl-CoA + L-Glutamate <=> CoA + N-Acetyl-L-glutamate (R00259, EC 2.3.1.1). Catalysed by glutamate N-acetyltransferase / amino-acid N-acetyltransferase: argJ (MACH01_33550).
2) N-Acetyl-L-glutamate <=> N-Acetyl-L-glutamate 5-phosphate. ATP + N-Acetyl-L-glutamate <=> ADP + N-Acetyl-L-glutamate 5-phosphate (R02649, EC 2.7.2.8). Catalysed by acetylglutamate kinase: argB (MACH01_06090).
3) N-Acetyl-L-glutamate 5-phosphate <=> N-Acetyl-L-glutamate 5-semialdehyde. N-Acetyl-L-glutamate 5-semialdehyde + Orthophosphate + NADP+ <=> N-Acetyl-L-glutamate 5-phosphate + NADPH + H+ (R03443, EC 1.2.1.38). Catalysed by N-acetyl-gamma-glutamyl-phosphate reductase: argC (MACH01_20640).
4) N-Acetyl-L-glutamate 5-semialdehyde <=> N-Acetylornithine. N-Acetylornithine + 2-Oxoglutarate <=> N-Acetyl-L-glutamate 5-semialdehyde + L-Glutamate (R02283, EC 2.6.1.11). Catalysed by acetylornithine/N-succinyldiaminopimelate aminotransferase: argD.
5) N-Acetylornithine <=> L-Ornithine. N-Acetylornithine + H2O <=> Acetate + L-Ornithine (R00669, EC 3.5.1.16). Catalysed by acetylornithine deacetylase: MACH01_00380. Alternatively: N-Acetylornithine + L-Glutamate <=> L-Ornithine + N-Acetyl-L-glutamate (R02282, EC 2.3.1.35). Catalysed by glutamate N-acetyltransferase / amino-acid N-acetyltransferase: argJ.

Pyrimidine degradation, uracil => beta-alanine, thymine => 3-aminoisobutanoate (module M00046, complete in this genome):
1) Uracil <=> 5,6-Dihydrouracil. 5,6-Dihydrouracil + NAD+ <=> Uracil + NADH + H+ (R00977, EC 1.3.1.1). Catalysed by dihydropyrimidine dehydrogenase (NAD+) subunit PreT: MACH01_10540; dihydropyrimidine dehydrogenase (NAD+) subunit PreA: MACH01_10550.
2) 5,6-Dihydrouracil <=> 3-Ureidopropionate. 5,6-Dihydrouracil + H2O <=> 3-Ureidopropionate (R02269, EC 3.5.2.2). Catalysed by dihydropyrimidinase: dht (MACH01_10650), MACH01_21730.
3) 3-Ureidopropionate <=> beta-Alanine. 3-Ureidopropionate + H2O <=> beta-Alanine + CO2 + Ammonia (R00905, EC 3.5.1.6). Catalysed by beta-ureidopropionase: MACH01_10600; beta-ureidopropionase / N-carbamoyl-L-amino-acid hydrolase: MACH01_10560.
4) New starting compound: Thymine <=> (R)-5,6-Dihydrothymine. (R)-5,6-Dihydrothymine + NAD+ <=> Thymine + NADH + H+ (R11026, EC 1.3.1.1). Catalysed by dihydropyrimidine dehydrogenase (NAD+) subunit PreT: MACH01_10540; dihydropyrimidine dehydrogenase (NAD+) subunit PreA: MACH01_10550.
5) (R)-5,6-Dihydrothymine <=> (R)-3-Ureidoisobutyrate. (R)-5,6-Dihydrothymine + H2O <=> (R)-3-Ureidoisobutyrate (R03055, EC 3.5.2.2). Catalysed by dihydropyrimidinase: dht, MACH01_21730.
6) (R)-3-Ureidoisobutyrate <=> (R)-3-Amino-2-methylpropanoate. (R)-3-Ureidoisobutyrate + H2O <=> (R)-3-Amino-2-methylpropanoate + CO2 + Ammonia (R04666, EC 3.5.1.6). Catalysed by beta-ureidopropionase: MACH01_10600; beta-ureidopropionase / N-carbamoyl-L-amino-acid hydrolase: MACH01_10560.

Shikimate pathway, phosphoenolpyruvate + erythrose-4P => chorismate (module M00022, complete in this genome):
1) Phosphoenolpyruvate + D-Erythrose 4-phosphate <=> 2-Dehydro-3-deoxy-D-arabino-heptonate 7-phosphate. Reaction R01826.
2) 2-Dehydro-3-deoxy-D-arabino-heptonate 7-phosphate <=> 3-Dehydroquinate. 2-Dehydro-3-deoxy-D-arabino-heptonate 7-phosphate <=> 3-Dehydroquinate + Orthophosphate (R03083, EC 4.2.3.4). Catalysed by 3-dehydroquinate synthase: aroB (MACH01_03970).
3) 3-Dehydroquinate <=> 3-Dehydroshikimate. Reaction R03084.
4) 3-Dehydroshikimate <=> Shikimate. Shikimate + NADP+ <=> 3-Dehydroshikimate + NADPH + H+ (R02413, EC 1.1.1.25). Catalysed by shikimate dehydrogenase: aroE (MACH01_37270).
5) Shikimate <=> Shikimate 3-phosphate. ATP + Shikimate <=> ADP + Shikimate 3-phosphate (R02412, EC 2.7.1.71). Catalysed by shikimate kinase: aroK (MACH01_03960).
6) Shikimate 3-phosphate <=> 5-O-(1-Carboxyvinyl)-3-phosphoshikimate. Phosphoenolpyruvate + Shikimate 3-phosphate <=> Orthophosphate + 5-O-(1-Carboxyvinyl)-3-phosphoshikimate (R03460, EC 2.5.1.19). Catalysed by 3-phosphoshikimate 1-carboxyvinyltransferase: aroA (MACH01_39240).
7) 5-O-(1-Carboxyvinyl)-3-phosphoshikimate <=> Chorismate. 5-O-(1-Carboxyvinyl)-3-phosphoshikimate <=> Chorismate + Orthophosphate (R01714, EC 4.2.3.5). Catalysed by chorismate synthase: aroC (MACH01_22980).

Pyrimidine ribonucleotide biosynthesis, UMP => UDP/UTP,CDP/CTP (module M00052, complete in this genome):
1) UMP <=> UDP. ATP + UMP <=> ADP + UDP (R00158, EC 2.7.4.22). Catalysed by uridylate kinase: pyrH (MACH01_15710).
2) UDP <=> UTP. ATP + UDP <=> ADP + UTP (R00156, EC 2.7.4.6). Catalysed by nucleoside-diphosphate kinase: ndk (MACH01_23540).
3) UTP <=> CTP. ATP + UTP + Ammonia <=> ADP + Orthophosphate + CTP (R00571, EC 6.3.4.2). Catalysed by CTP synthase: pyrG (MACH01_15980). Alternatively: ATP + UTP + L-Glutamine + H2O <=> ADP + Orthophosphate + CTP + L-Glutamate (R00573, EC 6.3.4.2). Catalysed by CTP synthase: pyrG.
4) CTP <=> CDP. ATP + CDP <=> ADP + CTP (R00570, EC 2.7.4.6). Catalysed by nucleoside-diphosphate kinase: ndk.

Ectoine biosynthesis, aspartate => ectoine (module M00033, complete in this genome):
1) L-Aspartate <=> 4-Phospho-L-aspartate. Reaction R00480 (MACH01_16960, MACH01_27220), as in step 1 of module M00016.
2) 4-Phospho-L-aspartate <=> L-Aspartate 4-semialdehyde. Reaction R02291 (asd_1, asd_2), as in step 2 of module M00016.
3) L-Aspartate 4-semialdehyde <=> L-2,4-Diaminobutanoate. L-Glutamate + L-Aspartate 4-semialdehyde <=> 2-Oxoglutarate + L-2,4-Diaminobutanoate (R06977, EC 2.6.1.76). Catalysed by diaminobutyrate-2-oxoglutarate transaminase: ectB (MACH01_16980).
4) L-2,4-Diaminobutanoate <=> N(gamma)-Acetyldiaminobutyrate. L-2,4-Diaminobutanoate + Acetyl-CoA <=> N(gamma)-Acetyldiaminobutyrate + CoA (R06978, EC 2.3.1.178). Catalysed by L-2,4-diaminobutyric acid acetyltransferase: ectA (MACH01_16990).
5) N(gamma)-Acetyldiaminobutyrate <=> Ectoine. N(gamma)-Acetyldiaminobutyrate <=> H2O + Ectoine (R06979, EC 4.2.1.108). Catalysed by L-ectoine synthase: ectC (MACH01_16970).

ADP-LDmanHep biosynthesis, sedoheptulose-7P => ADP-LDmanHep (module M00064, complete in this genome):
1) Sedoheptulose 7-phosphate <=> D-glycero-beta-D-manno-Heptose 7-phosphate (R05645, EC 5.3.1.28). Catalysed by D-sedoheptulose 7-phosphate isomerase: gmhA1 (MACH01_38770).
2) D-glycero-beta-D-manno-Heptose 7-phosphate <=> D-glycero-beta-D-manno-Heptose 1,7-bisphosphate. ATP + D-glycero-beta-D-manno-Heptose 7-phosphate <=> ADP + D-glycero-beta-D-manno-Heptose 1,7-bisphosphate (R05646, EC 2.7.1.167). Catalysed by D-beta-D-heptose 7-phosphate kinase / D-beta-D-heptose 1-phosphate adenosyltransferase: hldE (MACH01_38760).
3) D-glycero-beta-D-manno-Heptose 1,7-bisphosphate <=> D-glycero-beta-D-manno-Heptose 1-phosphate. D-glycero-beta-D-manno-Heptose 1,7-bisphosphate + H2O <=> D-glycero-beta-D-manno-Heptose 1-phosphate + Orthophosphate (R05647, EC 3.1.3.82). Catalysed by D-glycero-D-manno-heptose 1,7-bisphosphate phosphatase: gmhB (MACH01_22010).
4) D-glycero-beta-D-manno-Heptose 1-phosphate <=> ADP-D-glycero-beta-D-manno-heptose. ATP + D-glycero-beta-D-manno-Heptose 1-phosphate <=> Diphosphate + ADP-D-glycero-beta-D-manno-heptose (R05644, EC 2.7.7.70). Catalysed by D-beta-D-heptose 7-phosphate kinase / D-beta-D-heptose 1-phosphate adenosyltransferase: hldE.
5) ADP-D-glycero-beta-D-manno-heptose <=> ADP-L-glycero-beta-D-manno-heptose (R05176, EC 5.1.3.20). Catalysed by ADP-L-glycero-D-manno-heptose 6-epimerase: hldD (MACH01_30430).

Histidine degradation, histidine => N-formiminoglutamate => glutamate (module M00045, complete in this genome):
1) L-Histidine <=> Urocanate. L-Histidine <=> Urocanate + Ammonia (R01168, EC 4.3.1.3). Catalysed by histidine ammonia-lyase: hutH (MACH01_04570).
2) Urocanate <=> 4-Imidazolone-5-propanoate. 4-Imidazolone-5-propanoate <=> Urocanate + H2O (R02914, EC 4.2.1.49). Catalysed by urocanate hydratase: hutU (MACH01_04550).
3) 4-Imidazolone-5-propanoate <=> N-Formimino-L-glutamate. 4-Imidazolone-5-propanoate + H2O <=> N-Formimino-L-glutamate (R02288, EC 3.5.2.7). Catalysed by imidazolonepropionase: hutI (MACH01_04580).
4) N-Formimino-L-glutamate <=> N-Formyl-L-glutamate. N-Formimino-L-glutamate + H2O <=> N-Formyl-L-glutamate + Ammonia (R02286, EC 3.5.3.13). Catalysed by formimidoylglutamate deiminase: hutF (MACH01_04590).
5) N-Formyl-L-glutamate <=> L-Glutamate. N-Formyl-L-glutamate + H2O <=> Formate + L-Glutamate (R00525, EC 3.5.1.68). Catalysed by N-formylglutamate deformylase: MACH01_04560.

NAD biosynthesis, aspartate => quinolinate => NAD (module M00115, complete in this genome):
1) L-Aspartate <=> Iminoaspartate. L-Aspartate + Oxygen <=> Iminoaspartate + Hydrogen peroxide (R00481, EC 1.4.3.16). Catalysed by L-aspartate oxidase: nadB (MACH01_03580).
2) Iminoaspartate <=> Quinolinate. Quinolinate + 2 H2O + Orthophosphate <=> Iminoaspartate + Glycerone phosphate (R04292, EC 2.5.1.72). Catalysed by quinolinate synthase: nadA (MACH01_02430).
3) Quinolinate <=> Nicotinate D-ribonucleotide. Nicotinate D-ribonucleotide + Diphosphate + CO2 <=> Quinolinate + 5-Phospho-alpha-D-ribose 1-diphosphate (R03348, EC 2.4.2.19). Catalysed by nicotinate-nucleotide pyrophosphorylase (carboxylating): nadC (MACH01_02420).
4) Nicotinate D-ribonucleotide <=> Deamino-NAD+. ATP + Nicotinate D-ribonucleotide <=> Diphosphate + Deamino-NAD+ (R03005, EC 2.7.7.18). Catalysed by nicotinate-nucleotide adenylyltransferase: nadD (MACH01_03520).
5) Deamino-NAD+ <=> NAD+. ATP + Deamino-NAD+ + Ammonia <=> AMP + Diphosphate + NAD+ (R00189, EC 6.3.1.5). Catalysed by NAD+ synthase: nadE (MACH01_07100).

Coenzyme A biosynthesis, pantothenate => CoA (module M00120, complete in this genome):
1) Pantothenate <=> D-4'-Phosphopantothenate. ATP + Pantothenate <=> ADP + D-4'-Phosphopantothenate (R03018, EC 2.7.1.33). Catalysed by type III pantothenate kinase: coaX (MACH01_15600).
2) D-4'-Phosphopantothenate <=> (R)-4'-Phosphopantothenoyl-L-cysteine. CTP + D-4'-Phosphopantothenate + L-Cysteine <=> CMP + Diphosphate + (R)-4'-Phosphopantothenoyl-L-cysteine (R04231, EC 6.3.2.5). Catalysed by phosphopantothenoylcysteine decarboxylase / phosphopantothenate---cysteine ligase: MACH01_38090.
3) (R)-4'-Phosphopantothenoyl-L-cysteine <=> Pantetheine 4'-phosphate. (R)-4'-Phosphopantothenoyl-L-cysteine <=> Pantetheine 4'-phosphate + CO2 (R03269, EC 4.1.1.36). Catalysed by phosphopantothenoylcysteine decarboxylase / phosphopantothenate---cysteine ligase: MACH01_38090.
4) Pantetheine 4'-phosphate <=> Dephospho-CoA. ATP + Pantetheine 4'-phosphate <=> Diphosphate + Dephospho-CoA (R03035, EC 2.7.7.3). Catalysed by pantetheine-phosphate adenylyltransferase: coaD (MACH01_13690).
5) Dephospho-CoA <=> CoA. ATP + Dephospho-CoA <=> ADP + CoA (R00130, EC 2.7.1.24). Catalysed by dephospho-CoA kinase: coaE (MACH01_37260).

Tryptophan biosynthesis, chorismate => tryptophan (module M00023, complete in this genome):
1) Chorismate <=> Anthranilate. Reaction R00985 or R00986.
2) Anthranilate <=> N-(5-Phospho-D-ribosyl)anthranilate. N-(5-Phospho-D-ribosyl)anthranilate + Diphosphate <=> Anthranilate + 5-Phospho-alpha-D-ribose 1-diphosphate (R01073, EC 2.4.2.18). Catalysed by anthranilate phosphoribosyltransferase: trpD (MACH01_15910).
3) N-(5-Phospho-D-ribosyl)anthranilate <=> 1-(2-Carboxyphenylamino)-1-deoxy-D-ribulose 5-phosphate (R03509, EC 5.3.1.24). Catalysed by phosphoribosylanthranilate isomerase: trpF (MACH01_01260).
4) 1-(2-Carboxyphenylamino)-1-deoxy-D-ribulose 5-phosphate <=> Indoleglycerol phosphate. 1-(2-Carboxyphenylamino)-1-deoxy-D-ribulose 5-phosphate <=> Indoleglycerol phosphate + CO2 + H2O (R03508, EC 4.1.1.48). Catalysed by indole-3-glycerol phosphate synthase: trpC (MACH01_15900).
5) Indoleglycerol phosphate <=> L-Tryptophan. L-Serine + Indoleglycerol phosphate <=> L-Tryptophan + D-Glyceraldehyde 3-phosphate + H2O (R02722, EC 4.2.1.20). Catalysed by tryptophan synthase alpha chain: trpA (MACH01_36350); tryptophan synthase beta chain: trpB (MACH01_36340).

Entner-Doudoroff pathway, glucose-6P => glyceraldehyde-3P + pyruvate (module M00008, complete in this genome):
1) beta-D-Glucose 6-phosphate <=> D-Glucono-1,5-lactone 6-phosphate. beta-D-Glucose 6-phosphate + NADP+ <=> D-Glucono-1,5-lactone 6-phosphate + NADPH + H+ (R02736, EC 1.1.1.363, 1.1.1.49). Catalysed by glucose-6-phosphate 1-dehydrogenase: zwf (MACH01_24860).
2) D-Glucono-1,5-lactone 6-phosphate <=> 6-Phospho-D-gluconate. D-Glucono-1,5-lactone 6-phosphate + H2O <=> 6-Phospho-D-gluconate (R02035, EC 3.1.1.31). Catalysed by 6-phosphogluconolactonase: pgl (MACH01_24850).
3) 6-Phospho-D-gluconate <=> 2-Dehydro-3-deoxy-6-phospho-D-gluconate. 6-Phospho-D-gluconate <=> 2-Dehydro-3-deoxy-6-phospho-D-gluconate + H2O (R02036, EC 4.2.1.12). Catalysed by phosphogluconate dehydratase: edd (MACH01_24840).
4) 2-Dehydro-3-deoxy-6-phospho-D-gluconate <=> D-Glyceraldehyde 3-phosphate + Pyruvate (R05605, EC 4.1.2.14). Catalysed by 2-dehydro-3-deoxyphosphogluconate aldolase / (4S)-4-hydroxy-2-oxoglutarate aldolase: eda2 (MACH01_24820).

dTDP-L-Rha biosynthesis, Glc-1P => dTDP-L-Rha (module M00793, complete in this genome):
1) D-Glucose 1-phosphate <=> dTDP-glucose. dTTP + D-Glucose 1-phosphate <=> Diphosphate + dTDP-glucose (R02328, EC 2.7.7.24). Catalysed by glucose-1-phosphate thymidylyltransferase: MACH01_11720.
2) dTDP-glucose <=> dTDP-4-oxo-6-deoxy-D-glucose. dTDP-glucose <=> dTDP-4-oxo-6-deoxy-D-glucose + H2O (R06513, EC 4.2.1.46). Catalysed by dTDP-glucose 4,6-dehydratase: rffG (MACH01_11700).
3) dTDP-4-oxo-6-deoxy-D-glucose <=> dTDP-4-dehydro-beta-L-rhamnose (R06514, EC 5.1.3.13). Catalysed by dTDP-4-dehydrorhamnose 3,5-epimerase: MACH01_00330, MACH01_11730, MACH01_23310.
4) dTDP-4-dehydro-beta-L-rhamnose <=> dTDP-L-rhamnose. dTDP-L-rhamnose + NADP+ <=> dTDP-4-dehydro-beta-L-rhamnose + NADPH + H+ (R02777, EC 1.1.1.133). Catalysed by dTDP-4-dehydrorhamnose reductase: MACH01_11710.

Lipoic acid biosynthesis, plants and bacteria, octanoyl-ACP => dihydrolipoyl-E2/H (module M00881, complete in this genome):
1) Octanoyl-[acp] <=> [Lipoyl-carrier protein E2]-N6-octanoyl-L-lysine. Octanoyl-[acp] + Lipoyl-carrier protein E2 <=> [Lipoyl-carrier protein E2]-N6-octanoyl-L-lysine + Acyl-carrier protein (R12427, EC 2.3.1.181). Catalysed by lipoyl(octanoyl) transferase: lipB (MACH01_05760).
2) [Lipoyl-carrier protein E2]-N6-octanoyl-L-lysine <=> Enzyme N6-(dihydrolipoyl)lysine. [Lipoyl-carrier protein E2]-N6-octanoyl-L-lysine + [Fe-S] cluster scaffold protein carrying a [4Fe-4S]2+ cluster + 2 S-Adenosyl-L-methionine + 2 Reduced [2Fe-2S] ferredoxin + 8 H+ <=> Enzyme N6-(dihydrolipoyl)lysine + [Fe-S] cluster scaffold protein + 2 Hydrogen sulfide + 4 Fe2+ + 2 L-Methionine + 2 5'-Deoxyadenosine + 2 Oxidized [2Fe-2S] ferredoxin (R12423, EC 2.8.1.8). Catalysed by lipoyl synthase: lipA (MACH01_16060).
3) From the substrate of step 1: Octanoyl-[acp] <=> [Glycine cleavage system H]-N6-octanoyl-L-lysine. Octanoyl-[acp] + Glycine cleavage system H <=> [Glycine cleavage system H]-N6-octanoyl-L-lysine + Acyl-carrier protein (R12428, EC 2.3.1.181). Catalysed by lipoyl(octanoyl) transferase: lipB.
4) [Glycine cleavage system H]-N6-octanoyl-L-lysine <=> Dihydrolipoylprotein. [Glycine cleavage system H]-N6-octanoyl-L-lysine + [Fe-S] cluster scaffold protein carrying a [4Fe-4S]2+ cluster + 2 S-Adenosyl-L-methionine + 2 Reduced [2Fe-2S] ferredoxin + 8 H+ <=> Dihydrolipoylprotein + [Fe-S] cluster scaffold protein + 2 Hydrogen sulfide + 4 Fe2+ + 2 L-Methionine + 2 5'-Deoxyadenosine + 2 Oxidized [2Fe-2S] ferredoxin (R12424, EC 2.8.1.8). Catalysed by lipoyl synthase: lipA.

Adenine ribonucleotide biosynthesis, IMP => ADP,ATP (module M00049, complete in this genome):
1) IMP <=> N6-(1,2-Dicarboxyethyl)-AMP. GTP + IMP + L-Aspartate <=> GDP + Orthophosphate + N6-(1,2-Dicarboxyethyl)-AMP (R01135, EC 6.3.4.4). Catalysed by adenylosuccinate synthase: purA (MACH01_19580).
2) N6-(1,2-Dicarboxyethyl)-AMP <=> AMP. Reaction R01083.
3) AMP <=> ADP. ATP + AMP <=> 2 ADP (R00127, EC 2.7.4.3). Catalysed by adenylate kinase: adk (MACH01_24160).
4) ADP <=> ATP. ATP + NDP <=> ADP + Nucleoside triphosphate (R00331, EC 2.7.4.6). Catalysed by nucleoside-diphosphate kinase: ndk.

Proline biosynthesis, glutamate => proline (module M00015, complete in this genome):
1) L-Glutamate <=> L-Glutamyl 5-phosphate. ATP + L-Glutamate <=> ADP + L-Glutamyl 5-phosphate (R00239, EC 2.7.2.11). Catalysed by glutamate 5-kinase: proB (MACH01_30950).
2) L-Glutamyl 5-phosphate <=> L-Glutamate 5-semialdehyde. L-Glutamate 5-semialdehyde + Orthophosphate + NADP+ <=> L-Glutamyl 5-phosphate + NADPH + H+ (R03313, EC 1.2.1.41). Catalysed by glutamate-5-semialdehyde dehydrogenase: proA (MACH01_03530).
3) L-Glutamate 5-semialdehyde <=> (S)-1-Pyrroline-5-carboxylate. L-Glutamate 5-semialdehyde <=> (S)-1-Pyrroline-5-carboxylate + H2O (R03314). Non-enzymatic.
4) (S)-1-Pyrroline-5-carboxylate <=> L-Proline. L-Proline + NADP+ <=> (S)-1-Pyrroline-5-carboxylate + NADPH + H+ (R01251, EC 1.5.1.2). Catalysed by pyrroline-5-carboxylate reductase: proC_1 (MACH01_30460), proC_2 (MACH01_34940).

Betaine biosynthesis, choline => betaine (module M00555, complete in this genome):
1) Choline <=> Betaine aldehyde. Choline + Acceptor <=> Betaine aldehyde + Reduced acceptor (R01025, EC 1.1.99.1). Catalysed by choline dehydrogenase: betA (MACH01_15000).
2) Betaine aldehyde <=> Betaine. Betaine aldehyde + NAD+ + H2O <=> Betaine + NADH + 2 H+ (R02565, EC 1.2.1.8). Catalysed by betaine-aldehyde dehydrogenase: betB (MACH01_14990). Alternatively: Betaine aldehyde + NADP+ + H2O <=> Betaine + NADPH + 2 H+ (R02566, EC 1.2.1.8). Catalysed by betaine-aldehyde dehydrogenase: betB.

Assimilatory nitrate reduction, nitrate => ammonia (module M00531, complete in this genome):
1) Nitrate <=> Nitrite. Nitrite + Acceptor + H2O <=> Nitrate + Reduced acceptor (R00798, EC 1.7.99.-). Catalysed by nitrate reductase / nitrite oxidoreductase, beta subunit: narH (MACH01_29800); nitrate reductase gamma subunit: narI (MACH01_29820).
2) Nitrite <=> Ammonia. Ammonia + 3 NAD+ + 2 H2O <=> Nitrite + 3 NADH + 3 H+ (R00787, EC 1.7.1.4). Catalysed by nitrite reductase [NAD(P)H] small subunit: nirD (MACH01_29430). Alternatively: Ammonia + 3 NADP+ + 2 H2O <=> Nitrite + 3 NADPH + 3 H+ (R00789, EC 1.7.1.4). Catalysed by nitrite reductase [NAD(P)H] small subunit: nirD.

Leucine biosynthesis, 2-oxoisovalerate => 2-oxoisocaproate (module M00432, complete in this genome):
1) 3-Methyl-2-oxobutanoic acid + Acetyl-CoA <=> alpha-Isopropylmalate. alpha-Isopropylmalate + CoA <=> Acetyl-CoA + 3-Methyl-2-oxobutanoic acid + H2O (R01213, EC 2.3.3.13). Catalysed by 2-isopropylmalate synthase: leuA (MACH01_25350).
2) alpha-Isopropylmalate => (2R,3S)-3-Isopropylmalate. alpha-Isopropylmalate <=> 2-Isopropylmaleate + H2O (R03968, EC 4.2.1.33). Catalysed by 3-isopropylmalate/(R)-2-methylmalate dehydratase large subunit: leuC (MACH01_03080); 3-isopropylmalate/(R)-2-methylmalate dehydratase small subunit: leuD (MACH01_03060). Then: (2R,3S)-3-Isopropylmalate <=> 2-Isopropylmaleate + H2O (R04001, EC 4.2.1.33). Catalysed by 3-isopropylmalate/(R)-2-methylmalate dehydratase large subunit: leuC; 3-isopropylmalate/(R)-2-methylmalate dehydratase small subunit: leuD.
3) (2R,3S)-3-Isopropylmalate <=> 4-Methyl-2-oxopentanoate. Reaction R04426 then R01652.

Arginine biosynthesis, ornithine => arginine (module M00844, complete in this genome):
1) Carbamoyl phosphate + L-Ornithine <=> L-Citrulline. Carbamoyl phosphate + L-Ornithine <=> Orthophosphate + L-Citrulline (R01398, EC 2.1.3.3). Catalysed by ornithine carbamoyltransferase: argF (MACH01_00550).
2) L-Citrulline + L-Aspartate <=> N-(L-Arginino)succinate. ATP + L-Citrulline + L-Aspartate <=> AMP + Diphosphate + N-(L-Arginino)succinate (R01954, EC 6.3.4.5). Catalysed by argininosuccinate synthase: argG (MACH01_00460).
3) N-(L-Arginino)succinate <=> L-Arginine + Fumarate. N-(L-Arginino)succinate <=> Fumarate + L-Arginine (R01086, EC 4.3.2.1). Catalysed by argininosuccinate lyase: argH (MACH01_32840).

Glutathione biosynthesis, glutamate => glutathione (module M00118, complete in this genome):
1) L-Glutamate <=> gamma-L-Glutamyl-L-cysteine. ATP + L-Glutamate + L-Cysteine <=> ADP + Orthophosphate + gamma-L-Glutamyl-L-cysteine (R00894, EC 6.3.2.2). Catalysed by glutamate---cysteine ligase: gsh1 (MACH01_06620).
2) gamma-L-Glutamyl-L-cysteine <=> Glutathione. ATP + gamma-L-Glutamyl-L-cysteine + Glycine <=> ADP + Orthophosphate + Glutathione (R00497, EC 6.3.2.3). Catalysed by glutathione synthase: gshB (MACH01_37440).

Proline degradation, proline => glutamate (module M00970, complete in this genome):
1) L-Proline <=> (S)-1-Pyrroline-5-carboxylate. L-Proline + Quinone <=> (S)-1-Pyrroline-5-carboxylate + Hydroquinone (R01253, EC 1.5.5.2). Catalysed by proline dehydrogenase: putA_1 (MACH01_09560); RHH-type transcriptional regulator, proline utilization regulon repressor / proline dehydrogenase / delta 1-pyrroline-5-carboxylate dehydrogenase: putA_2 (MACH01_12380).
2) (S)-1-Pyrroline-5-carboxylate <=> L-Glutamate 5-semialdehyde. L-Glutamate 5-semialdehyde <=> (S)-1-Pyrroline-5-carboxylate + H2O (R03314). Non-enzymatic.
3) L-Glutamate 5-semialdehyde <=> L-Glutamate. L-Glutamate 5-semialdehyde + NADP+ + H2O <=> L-Glutamate + NADPH + H+ (R13148, EC 1.2.1.88). Catalysed by RHH-type transcriptional regulator, proline utilization regulon repressor / proline dehydrogenase / delta 1-pyrroline-5-carboxylate dehydrogenase: putA_2.

Thiamine salvage pathway, HMP/HET => TMP (module M00899, complete in this genome):
1) 5-(2-Hydroxyethyl)-4-methylthiazole <=> 4-Methyl-5-(2-phosphooxyethyl)thiazole. ATP + 5-(2-Hydroxyethyl)-4-methylthiazole <=> ADP + 4-Methyl-5-(2-phosphooxyethyl)thiazole (R04448, EC 2.7.1.50). Catalysed by hydroxyethylthiazole kinase: thiM (MACH01_35680).
2) New starting compound: 4-Amino-5-hydroxymethyl-2-methylpyrimidine <=> 4-Amino-2-methyl-5-(phosphooxymethyl)pyrimidine. Reaction R03471.
3) 4-Amino-2-methyl-5-(phosphooxymethyl)pyrimidine <=> 4-Amino-5-hydroxymethyl-2-methylpyrimidine diphosphate. Reaction R04509.
4) 4-Amino-5-hydroxymethyl-2-methylpyrimidine diphosphate + 4-Methyl-5-(2-phosphooxyethyl)thiazole <=> Thiamin monophosphate. 4-Amino-5-hydroxymethyl-2-methylpyrimidine diphosphate + 4-Methyl-5-(2-phosphooxyethyl)thiazole <=> Diphosphate + Thiamin monophosphate (R03223, EC 2.5.1.3). Catalysed by thiamine-phosphate pyrophosphorylase: thiE_1 (MACH01_22320), thiE_2 (MACH01_35690), MACH01_36970.

UDP-GlcA/GalA biosynthesis, UDP-Glc => UDP-GlcA => UDP-GalA (module M00999, complete in this genome):
1) UDP-glucose <=> UDP-glucuronate. UDP-glucose + H2O + 2 NAD+ <=> UDP-glucuronate + 2 NADH + 2 H+ (R00286, EC 1.1.1.22). Catalysed by UDPglucose 6-dehydrogenase: MACH01_12540.
2) UDP-glucuronate <=> UDP-D-galacturonate (R01385, EC 5.1.3.6). Catalysed by UDP-glucuronate 4-epimerase: uge (MACH01_27980).

Tetrahydrofolate biosynthesis, GTP => THF (module M00126, partly present):
1) GTP <=> Formamidopyrimidine nucleoside triphosphate. Reaction R00428 (folE), as in step 1 of module M00988.
2) Formamidopyrimidine nucleoside triphosphate <=> 2,5-Diaminopyrimidine nucleoside triphosphate. Reaction R05046 (folE), as in step 2 of module M00988.
3) 2,5-Diaminopyrimidine nucleoside triphosphate <=> 2,5-Diamino-6-(5'-triphosphoryl-3',4'-trihydroxy-2'-oxopentyl)-amino-4-oxopyrimidine. Reaction R05048 (folE), as in step 3 of module M00988.
4) 2,5-Diamino-6-(5'-triphosphoryl-3',4'-trihydroxy-2'-oxopentyl)-amino-4-oxopyrimidine <=> 7,8-Dihydroneopterin 3'-triphosphate. Reaction R04639 (folE), as in step 4 of module M00988.
5) 7,8-Dihydroneopterin 3'-triphosphate <=> Dihydroneopterin phosphate. Reaction R04638.
6) Dihydroneopterin phosphate <=> 7,8-Dihydroneopterin. Reaction R04621.
7) 7,8-Dihydroneopterin <=> 6-(Hydroxymethyl)-7,8-dihydropterin. 7,8-Dihydroneopterin <=> Glycolaldehyde + 6-(Hydroxymethyl)-7,8-dihydropterin (R03504, EC 4.1.2.25). Catalysed by 7,8-dihydroneopterin aldolase/epimerase/oxygenase: MACH01_33080.
8) 6-(Hydroxymethyl)-7,8-dihydropterin <=> 6-Hydroxymethyl-7,8-dihydropterin diphosphate. ATP + 6-(Hydroxymethyl)-7,8-dihydropterin <=> AMP + 6-Hydroxymethyl-7,8-dihydropterin diphosphate (R03503, EC 2.7.6.3). Catalysed by 2-amino-4-hydroxy-6-hydroxymethyldihydropteridine diphosphokinase: MACH01_16210.
9) From the product of step 7: 6-(Hydroxymethyl)-7,8-dihydropterin <=> Dihydropteroate. Reaction R03066.
10) From the product of step 8: 6-Hydroxymethyl-7,8-dihydropterin diphosphate <=> Dihydropteroate. Reaction R03067.
11) Dihydropteroate <=> Dihydrofolate. ATP + Dihydropteroate + L-Glutamate <=> ADP + Orthophosphate + Dihydrofolate (R02237, EC 6.3.2.12, 6.3.2.17). Catalysed by dihydrofolate synthase / folylpolyglutamate synthase: folC (MACH01_36370).
12) Dihydrofolate <=> Tetrahydrofolate. Tetrahydrofolate + NAD+ <=> Dihydrofolate + NADH + H+ (R00936, EC 1.5.1.3). Catalysed by dihydrofolate reductase: folA (MACH01_25640). Alternatively: Tetrahydrofolate + NADP+ <=> Dihydrofolate + NADPH + H+ (R00939, EC 1.5.1.3). Catalysed by dihydrofolate reductase: folA.

C5 isoprenoid biosynthesis, non-mevalonate pathway (module M00096, partly present):
1) D-Glyceraldehyde 3-phosphate + Pyruvate <=> 1-Deoxy-D-xylulose 5-phosphate. Pyruvate + D-Glyceraldehyde 3-phosphate <=> 1-Deoxy-D-xylulose 5-phosphate + CO2 (R05636, EC 2.2.1.7). Catalysed by 1-deoxy-D-xylulose-5-phosphate synthase: dxs (MACH01_23130).
2) 1-Deoxy-D-xylulose 5-phosphate <=> 2-C-Methyl-D-erythritol 4-phosphate. 2-C-Methyl-D-erythritol 4-phosphate + NADP+ <=> 1-Deoxy-D-xylulose 5-phosphate + NADPH + H+ (R05688, EC 1.1.1.267). Catalysed by 1-deoxy-D-xylulose-5-phosphate reductoisomerase: dxr (MACH01_15750).
